AGORA 1.03 Megamonas hypermegale ART12/1: Purine catabolism
Organism: Megamonas hypermegale ART12/1
11 reactions and 5 genes.

1. 5aizc decarboxylase (5AIZCDC)
   5-amino-1-(5-phospho-D-ribosyl)imidazole-4-carboxylate + proton -> 5-amino-1-(5-phospho-D-ribosyl)imidazole + carbon dioxide  (cytosol)
   Genes: 657316.3.peg.793

2. R06605 (unclear reaction, KEGG) (ALLTNRS)
   5-Hydroxy-2-oxo-4-ureido-2,5-dihydro-1H-imidazole-5-carboxylate + proton -> (R)-Allantoin + carbon dioxide  (cytosol)

3. 2-oxo-4-hydroxy-4-carboxy-5-ureidoimidazoline decarboxylase (ALLTNS)
   5-Hydroxy-2-oxo-4-ureido-2,5-dihydro-1H-imidazole-5-carboxylate + proton -> Allantoin + carbon dioxide  (cytosol)

4. RE3352C
   5-Hydroxyisourate + Water <-> Allantoin + carbon dioxide  (cytosol)

5. 5-Nucleotidase (IMP) (NTD11), EC 3.1.3.5, 3.1.3.99
   Water + IMP -> Inosine + hydrogenphosphate  (cytosol)
   Genes: 657316.3.peg.1736

6. Purine-Nucleoside Phosphorylase (Inosine) (PUNP5), EC 2.4.2.1, 2.4.2.15
   Inosine + hydrogenphosphate <-> Hypoxanthine + alpha-D-Ribose 1-phosphate  (cytosol)
   Genes: 657316.3.peg.2728

7. Purine-Nucleoside Phosphorylase (Deoxyinosine) (PUNP6), EC 2.4.2.1, 2.4.2.4
   Deoxyinosine + hydrogenphosphate <-> 2-Deoxy-D-ribose 1-phosphate + Hypoxanthine  (cytosol)
   Genes: 657316.3.peg.2728

8. Purine-Nucleoside Phosphorylase (Deoxyadenosine) (PUNP2), EC 2.4.2.1
   2-deoxyadenosine + hydrogenphosphate <-> 2-Deoxy-D-ribose 1-phosphate + Adenine  (cytosol)
   Genes: 657316.3.peg.2728

9. Purine-Nucleoside Phosphorylase (Deoxyguanosine) (PUNP4), EC 2.4.2.1, 2.4.2.4
   Deoxyguanosine + hydrogenphosphate <-> 2-Deoxy-D-ribose 1-phosphate + Guanine  (cytosol)
   Genes: 657316.3.peg.2728

10. Purine-Nucleoside Phosphorylase (Guanosine) (PUNP3), EC 2.4.2.1, 2.4.2.15
   Guanosine + hydrogenphosphate <-> Guanine + alpha-D-Ribose 1-phosphate  (cytosol)
   Genes: 657316.3.peg.2728

11. Xanthine phosphoribosyltransferase, reversible (XPPTr)
   Diphosphate + Xanthosine 5-phosphate <-> 5-Phospho-alpha-D-ribose 1-diphosphate + Xanthine  (cytosol)
   Genes: 657316.3.peg.2162 or 657316.3.peg.2398